Generic genome-scale metabolic model of Homo sapiens (QuantitativeBiology/ai-hackathon-humangem): Folate metabolism
Organism: Homo sapiens
64 reactions and 18 genes.

- dihydrobiopterin + H+ + NADH <=> NAD+ + tetrahydrobiopterin in the cytosol. 5,6,7,8-tetrahydrobiopterin:NAD+ oxidoreductase (EC 1.5.1.34), encoded by QDPR. PMID 7317032.
- folate + NADH <=> dihydrofolate + NAD+ in the cytosol. dihydrofolate:NAD+ oxidoreductase (EC 1.5.1.3), encoded by DHFR2 or DHFR. PMID 15153070, 1631094, 6882460.
- dihydrofolate + H+ + NADH <=> NAD+ + THF in the cytosol. 5,6,7,8-tetrahydrofolate:NAD+ oxidoreductase (EC 1.5.1.3), encoded by DHFR2 or DHFR. PMID 15153070, 1631094, 6882460.
- formaldehyde + THF => 5,10-methylene-THF + H2O in the cytosol. formaldehyde to 5,10-methylene-THF conversion, no gene assigned.
- 5,10-methenyl-THF + NADPH <=> 5,10-methylene-THF + NADP+ in the cytosol. 5,10-methylenetetrahydrofolate:NADP+ oxidoreductase (EC 1.5.1.5), encoded by MTHFD1. PMID 12937168, 14597174, 15033905, 16171773, 23838, 3053686, 8218174.
- 5,10-methylene-THF + 2 H+ + NADPH => 5-methyl-THF + NADP+ in the cytosol. 5-methyltetrahydrofolate:NADP+ oxidoreductase (EC 1.5.1.20), encoded by MTHFR. PMID 7920641.
- 5,10-methylene-THF + 2 H+ + NADH => 5-methyl-THF + NAD+ in the cytosol. 5-methyltetrahydrofolate:NAD+ oxidoreductase (EC 1.5.1.20), encoded by MTHFR. PMID 1119805, 2383427.
- 5,10-methenyl-THF + NADH <=> 5,10-methylene-THF + NAD+ in the cytosol. 5,10-methylenetetrahydrofolate:NAD+ oxidoreductase (EC 1.5.1.5), encoded by MTHFD1.
- dihydrofolate + H+ + NADPH <=> NADP+ + THF in the cytosol. 5,6,7,8-tetrahydrofolate:NADP+ oxidoreductase (EC 1.5.1.3), encoded by DHFR2 or DHFR. PMID 15153070, 16171773, 1631094, 6882460, 962851.
- ATP + formate + THF => 10-formyl-THF + ADP + Pi in the cytosol. Formate:tetrahydrofolate ligase (ADP-forming) (EC 3.5.4.9, 6.3.4.3), encoded by MTHFD1. PMID 12024029, 16171773, 3053686.
- 10-formyl-THF + H2O + NADP+ => CO2 + H+ + NADPH + THF in the cytosol. 10-formyltetrahydrofolate:NADP+ oxidoreductase (EC 1.5.1.6), encoded by ALDH1L2 or ALDH1L1. PMID 10204077, 12065246, 2733692, 3196754.
- 4 ATP + 4 glutamate + THF => 4 ADP + 4 H+ + pentaglutamyl-folate(THF) + 4 Pi in the cytosol. folylpolyglutamate synthase (glutamate) (EC 6.3.2.17), encoded by FPGS.
- ATP + glutamate + pentaglutamyl-folate(THF) => ADP + H+ + hexaglutamyl-folate(THF) + Pi in the cytosol. folylpolyglutamate synthase (glutamate) (EC 6.3.2.17), encoded by FPGS.
- ATP + glutamate + hexaglutamyl-folate(THF) => ADP + H+ + heptaglutamyl-folate(THF) + Pi in the cytosol. folylpolyglutamate synthase (glutamate) (EC 6.3.2.17), encoded by FPGS.
- 10-formyl-THF + H+ <=> 5,10-methenyl-THF + H2O in the cytosol. 5,10-Methenyltetrahydrofolate 5-hydrolase (decyclizing) (EC 3.5.4.9), encoded by MTHFD1. PMID 12937168, 16171773, 3053686.
- 5,10-methenyl-THF + NH3 <=> 5-formiminotetrahydrofolate + H+ in the cytosol. 5-Formiminotetrahydrofolate ammonia-lyase (cyclizing) (EC 4.3.1.4), encoded by FTCD. PMID 10673422, 10773664, 14697341, 15272307, 7050870.
- 10-formyl-THF + 4 ATP + 4 glutamate => 10-formyl-THF-glu(5) + 4 ADP + 4 H+ + 4 Pi in the cytosol. 10-Formyltetrahydrofolate:L-glutamate ligase (ADP-forming) (EC 6.3.2.17), encoded by FPGS.
- 10-formyl-THF-glu(5) + ATP + glutamate => 10-formyl-THF-glu(6) + ADP + H+ + Pi in the cytosol. folylpolyglutamate synthase (10-formyl-THF-glu(5)) (EC 6.3.2.17), encoded by FPGS.
- 10-formyl-THF-glu(6) + ATP + glutamate => 10-formyl-THF-glu(7) + ADP + H+ + Pi in the cytosol. folylpolyglutamate synthase (10-formyl-THF-glu(6)) (EC 6.3.2.17), encoded by FPGS.
- folate + NADPH <=> dihydrofolate + NADP+ in the cytosol. dihydrofolate:NADP+ oxidoreductase (EC 1.5.1.3), encoded by DHFR2 or DHFR. PMID 15153070, 16171773, 1631094, 4396284, 6882460, 962851.
- 4 ATP + dihydrofolate + 4 glutamate => 4 ADP + 4 H+ + pentaglutamyl-folate(DHF) + 4 Pi in the cytosol. folylpolyglutamate synthase (dihydrofolate) (EC 6.3.2.17), encoded by FPGS.
- ATP + glutamate + pentaglutamyl-folate(DHF) => ADP + H+ + hexaglutamyl-folate(DHF) + Pi in the cytosol. folylpolyglutamate synthase (glutamate) (EC 6.3.2.17), encoded by FPGS.
- ATP + glutamate + hexaglutamyl-folate(DHF) => ADP + H+ + heptaglutamyl-folate(DHF) + Pi in the cytosol. folylpolyglutamate synthase (glutamate) (EC 6.3.2.17), encoded by FPGS.
- folate + NADPH => dihydrofolate + NADP+ in the mitochondria. dihydrofolate:NADP+ oxidoreductase (EC 1.5.1.3), encoded by DHFR2 or DHFR. PMID 15153070, 16171773, 1631094, 4396284, 6882460, 962851.
- dihydrofolate + H+ + NADPH <=> NADP+ + THF in the mitochondria. 5,6,7,8-tetrahydrofolate:NADP+ oxidoreductase (EC 1.5.1.3), encoded by DHFR2 or DHFR. PMID 15153070, 16171773, 1631094, 6882460, 962851.
- ATP + formate + THF => 10-formyl-THF + ADP + Pi in the mitochondria. Formate:tetrahydrofolate ligase (ADP-forming) (EC 3.5.4.9, 6.3.4.3), encoded by MTHFD2 or MTHFD1L or MTHFD2L. PMID 12024029, 16171773, 3053686.
- 10-formyl-THF + H+ <=> 5,10-methenyl-THF + H2O in the mitochondria. 5,10-Methenyltetrahydrofolate 5-hydrolase (decyclizing) (EC 3.5.4.9), encoded by MTHFD2 or MTHFD1L or MTHFD2L. PMID 12937168, 16171773, 3053686.
- 5,10-methenyl-THF + NADH <=> 5,10-methylene-THF + NAD+ in the mitochondria. 5,10-methylenetetrahydrofolate:NAD+ oxidoreductase (EC 1.5.1.15), encoded by MTHFD2 or MTHFD2L. PMID 12024029, 1392622, 16171773, 3258307, 8218174.
- 5,10-methenyl-THF + NADPH <=> 5,10-methylene-THF + NADP+ in the mitochondria. 5,10-methylenetetrahydrofolate:NADP+ oxidoreductase (EC 1.5.1.5), encoded by MTHFD2 or MTHFD1 or MTHFD1L. PMID 12937168, 14597174, 15033905, 16171773, 23838, 3053686, 8218174.
- 5,10-methenyl-THF + H2O => 5-formyl-THF + H+ in the mitochondria. serine hydroxymethyltransferase (5,10-methenyl-THF) (EC 2.1.2.10), encoded by SHMT2. PMID 11087421.
- 5-formyl-THF + ATP => 5,10-methenyl-THF + ADP + Pi in the mitochondria. 5-Formyltetrahydrofolate cyclo-ligase (ADP-forming) (EC 6.3.3.2), encoded by MTHFS. PMID 12207015, 12764149, 8522195.
- 10-formyl-THF + 4 ATP + 4 glutamate => 10-formyl-THF-glu(5) + 4 ADP + 4 H+ + 4 Pi in the mitochondria. 10-Formyltetrahydrofolate:L-glutamate ligase (ADP-forming) (EC 6.3.2.17), encoded by FPGS.
- 10-formyl-THF-glu(5) + ATP + glutamate => 10-formyl-THF-glu(6) + ADP + H+ + Pi in the mitochondria. folylpolyglutamate synthase (10-formyl-THF-glu(5)) (EC 6.3.2.17), encoded by FPGS.
- 10-formyl-THF-glu(6) + ATP + glutamate => 10-formyl-THF-glu(7) + ADP + H+ + Pi in the mitochondria. folylpolyglutamate synthase (10-formyl-THF-glu(6)) (EC 6.3.2.17), encoded by FPGS.
- 4 ATP + 4 glutamate + THF => 4 ADP + 4 H+ + pentaglutamyl-folate(THF) + 4 Pi in the mitochondria. folylpolyglutamate synthase (glutamate) (EC 6.3.2.17), encoded by FPGS.
- ATP + glutamate + pentaglutamyl-folate(THF) => ADP + H+ + hexaglutamyl-folate(THF) + Pi in the mitochondria. folylpolyglutamate synthase (glutamate) (EC 6.3.2.17), encoded by FPGS.
- ATP + glutamate + hexaglutamyl-folate(THF) => ADP + H+ + heptaglutamyl-folate(THF) + Pi in the mitochondria. folylpolyglutamate synthase (glutamate) (EC 6.3.2.17), encoded by FPGS.
- 4 ATP + dihydrofolate + 4 glutamate => 4 ADP + 4 H+ + pentaglutamyl-folate(DHF) + 4 Pi in the mitochondria. folylpolyglutamate synthase (dihydrofolate) (EC 6.3.2.17), encoded by FPGS.
- ATP + glutamate + pentaglutamyl-folate(DHF) => ADP + H+ + hexaglutamyl-folate(DHF) + Pi in the mitochondria. folylpolyglutamate synthase (glutamate) (EC 6.3.2.17), encoded by FPGS.
- ATP + glutamate + hexaglutamyl-folate(DHF) => ADP + H+ + heptaglutamyl-folate(DHF) + Pi in the mitochondria. folylpolyglutamate synthase (glutamate) (EC 6.3.2.17), encoded by FPGS.
- GTP + H2O => cPMP + PPi in the cytosol. GTP 3',8-cyclase [(8S)-3',8-cyclo-7,8-dihydroguanosine 5'-triphosphate-forming] (EC 4.1.99.22, 4.6.1.17), encoded by MOCS1.
- cPMP + 7 H+ + 8 NADPH + 2 PAPS => 8 H2O + molybdopterin + 8 NADP+ + 2 PAP in the cytosol. molybdenum cofactor synthesis (cPMP) (EC 2.8.1.12), encoded by MOCS2.
- ATP + H+ + molybdopterin => adenylated molybdopterin + PPi in the cytosol. ATP:molybdopterin adenylyltransferase (EC 2.7.7.75), encoded by GPHN.
- 10-formyl-THF-glu(7) + H2O => 10-formyl-THF-glu(6) + glutamate in the extracellular. gamma-glutamyl hydrolase (10-formyl-THF-glu(7)) (EC 3.4.19.9), encoded by GGH.
- 10-formyl-THF-glu(6) + H2O => 10-formyl-THF-glu(5) + glutamate in the extracellular. gamma-glutamyl hydrolase (10-formyl-THF-glu(6)) (EC 3.4.19.9), encoded by GGH.
- 10-formyl-THF-glu(5) + 4 H2O => 10-formyl-THF + 4 glutamate in the extracellular. gamma-glutamyl hydrolase (10-formyl-THF-glu(5)) (EC 3.4.19.9), encoded by GGH.
- 10-formyl-THF-glu(7) + H2O => 10-formyl-THF-glu(6) + glutamate in the lysosome. gamma-glutamyl hydrolase (10-formyl-THF-glu(7)) (EC 3.4.19.9), encoded by GGH.
- 10-formyl-THF-glu(6) + H2O => 10-formyl-THF-glu(5) + glutamate in the lysosome. gamma-glutamyl hydrolase (10-formyl-THF-glu(6)) (EC 3.4.19.9), encoded by GGH.
- 10-formyl-THF-glu(5) + 4 H2O => 10-formyl-THF + 4 glutamate in the lysosome. gamma-glutamyl hydrolase (10-formyl-THF-glu(5)) (EC 3.4.19.9), encoded by GGH.
- H2O + heptaglutamyl-folate(DHF) => glutamate + hexaglutamyl-folate(DHF) in the extracellular. gamma-glutamyl hydrolase (heptaglutamyl-folate(DHF)) (EC 3.4.19.9), encoded by GGH.
- H2O + hexaglutamyl-folate(DHF) => glutamate + pentaglutamyl-folate(DHF) in the extracellular. gamma-glutamyl hydrolase (hexaglutamyl-folate(DHF)) (EC 3.4.19.9), encoded by GGH.
- 4 H2O + pentaglutamyl-folate(DHF) => dihydrofolate + 4 glutamate in the extracellular. gamma-glutamyl hydrolase (pentaglutamyl-folate(DHF)) (EC 3.4.19.9), encoded by GGH.
- H2O + heptaglutamyl-folate(DHF) => glutamate + hexaglutamyl-folate(DHF) in the lysosome. gamma-glutamyl hydrolase (heptaglutamyl-folate(DHF)) (EC 3.4.19.9), encoded by GGH.
- H2O + hexaglutamyl-folate(DHF) => glutamate + pentaglutamyl-folate(DHF) in the lysosome. gamma-glutamyl hydrolase (hexaglutamyl-folate(DHF)) (EC 3.4.19.9), encoded by GGH.
- 4 H2O + pentaglutamyl-folate(DHF) => dihydrofolate + 4 glutamate in the lysosome. gamma-glutamyl hydrolase (pentaglutamyl-folate(DHF)) (EC 3.4.19.9), encoded by GGH.
- H2O + heptaglutamyl-folate(THF) => glutamate + hexaglutamyl-folate(THF) in the extracellular. gamma-glutamyl hydrolase (heptaglutamyl-folate(THF)) (EC 3.4.19.9), encoded by GGH.
- H2O + hexaglutamyl-folate(THF) => glutamate + pentaglutamyl-folate(THF) in the extracellular. gamma-glutamyl hydrolase (hexaglutamyl-folate(THF)) (EC 3.4.19.9), encoded by GGH.
- 4 H2O + pentaglutamyl-folate(THF) => 4 glutamate + THF in the extracellular. tetrahydropteroyl-poly-gamma-glutamate gamma-glutamylhydrolase (EC 3.4.19.9), encoded by GGH.
- H2O + heptaglutamyl-folate(THF) => glutamate + hexaglutamyl-folate(THF) in the lysosome. gamma-glutamyl hydrolase (heptaglutamyl-folate(THF)) (EC 3.4.19.9), encoded by GGH.
- H2O + hexaglutamyl-folate(THF) => glutamate + pentaglutamyl-folate(THF) in the lysosome. gamma-glutamyl hydrolase (hexaglutamyl-folate(THF)) (EC 3.4.19.9), encoded by GGH.
- 4 H2O + pentaglutamyl-folate(THF) => 4 glutamate + THF in the lysosome. tetrahydropteroyl-poly-gamma-glutamate gamma-glutamylhydrolase (EC 3.4.19.9), encoded by GGH.
- 5-formyl-THF + ATP => 5,10-methenyl-THF + ADP + Pi in the cytosol. 5-Formyltetrahydrofolate cyclo-ligase (ADP-forming) (EC 6.3.3.2), encoded by MTHFS.
- formate + NAD+ => CO2 + NADH in the cytosol. formate:NAD+ oxidoreductase (EC 1.5.1.6), encoded by ALDH1L2 or ALDH1L1.
- 5-formyl-THF + glutamate => H+ + THF + N-formyl-L-glutamate in the cytosol. 5-Formyltetrahydrofolate:L-glutamate N-formiminotransferase (EC 2.1.2.5), encoded by FTCD.

Genes: QDPR, FTCD, DHFR2, DHFR, ALDH1L2, ALDH1L1, MTHFD1, MTHFD2, MTHFD1L, MTHFD2L, MTHFR, SHMT2, MTHFS, MOCS1, MOCS2, GPHN, FPGS, GGH